SRR9220757.asm1 (Gibbons-Lab/2021_microbiome_course_data): Galactose metabolism
Organism: an organism or community that the file does not name
7 reactions and 8 genes.
The model file names no subsystems; reactions are grouped by the subsystem or pathway that their identifiers have in BiGG, VMH, KEGG or MetaCyc, so a group may be only a fragment of its pathway.

1. Galactose-6-phosphate isomerase
   D-Galactose 6-phosphate <-> D-Tagatose 6-phosphate  (cytosol)
   Genes: k141_52_43 and k141_52_44

2. CT6PT
   CTP + D-Tagatose 6-phosphate -> CDP + H+ + D-Tagatose 1,6-biphosphate  (cytosol)
   Genes: k141_34_189

3. IT6PT
   ITP + D-Tagatose 6-phosphate -> H+ + IDP + D-Tagatose 1,6-biphosphate  (cytosol)
   Genes: k141_58_123 or k141_60_60

4. UT6PT
   D-Tagatose 6-phosphate + UTP -> H+ + D-Tagatose 1,6-biphosphate + UDP  (cytosol)
   Genes: k141_34_189

5. Aldose 1-epimerase (galactose), EC 5.1.3.3
   Beta D-Galactose -> D-Galactose  (cytosol)
   Genes: k141_15_44

6. Galactose 1 phosphate uridylyltransferase, EC 2.7.7.10, 2.7.7.64
   Alpha-D-Galactose 1-phosphate + H+ + UTP <-> Diphosphate + UDPgalactose  (cytosol)
   Genes: k141_55_77

7. Raffinose galactohydrolase, EC 3.2.1.22
   H2O + Raffinose -> D-Galactose + Sucrose  (cytosol)
   Genes: k141_58_303

Genes: k141_34_189, k141_52_43, k141_52_44, k141_15_44, k141_55_77, k141_58_123, k141_60_60, k141_58_303